One subsystem of Path2Models BMID000000140499, a genome-scale metabolic model of Bacillus cereus (strain AH820): 47 reactions and 5811 genes (part 10 of 10).
The model assigns no subsystems; reactions are grouped by the KEGG pathway of their KEGG reaction, so a group may be only a fragment of its pathway. Arrows are two-way because the pipeline did not curate directions.

(continued) or MetaCyc_GHSL_1385_MONOMER_5398 or MetaCyc_GHSL_1385_MONOMER_5399 or MetaCyc_GHSL_1385_MONOMER_5400 or MetaCyc_GHSL_1385_MONOMER_5401 or MetaCyc_GHSL_1385_MONOMER_5402 or MetaCyc_GHSL_1385_MONOMER_5403 or MetaCyc_GHSL_1385_MONOMER_5404 or MetaCyc_GHSL_1385_MONOMER_5405 or MetaCyc_GHSL_1385_MONOMER_5406 or MetaCyc_GHSL_1385_MONOMER_5407 or MetaCyc_GHSL_1385_MONOMER_5408 or MetaCyc_GHSL_1385_MONOMER_5409 or MetaCyc_GHSL_1385_MONOMER_5410 or MetaCyc_GHSL_1385_MONOMER_5411 or MetaCyc_GHSL_1385_MONOMER_5412 or MetaCyc_GHSL_1385_MONOMER_5413 or MetaCyc_GHSL_1385_MONOMER_5414 or MetaCyc_GHSL_1385_MONOMER_5415 or MetaCyc_GHSL_1385_MONOMER_5416 or MetaCyc_GHSL_1385_MONOMER_5417 or MetaCyc_GHSL_1385_MONOMER_5418 or MetaCyc_GHSL_1385_MONOMER_5419 or MetaCyc_GHSL_1385_MONOMER_5420 or MetaCyc_GHSL_1385_MONOMER_5421 or MetaCyc_GHSL_1385_MONOMER_5422 or MetaCyc_GHSL_1385_MONOMER_5423 or MetaCyc_GHSL_1385_MONOMER_5424 or MetaCyc_GHSL_1385_MONOMER_5425 or MetaCyc_GHSL_1385_MONOMER_5426 or MetaCyc_GHSL_1385_MONOMER_5427 or MetaCyc_GHSL_1385_MONOMER_5428 or MetaCyc_GHSL_1385_MONOMER_5429 or MetaCyc_GHSL_1385_MONOMER_5430 or MetaCyc_GHSL_1385_MONOMER_5431 or MetaCyc_GHSL_1385_MONOMER_5432 or MetaCyc_GHSL_1385_MONOMER_5433 or MetaCyc_GHSL_1385_MONOMER_5434 or MetaCyc_GHSL_1385_MONOMER_5435 or MetaCyc_GHSL_1385_MONOMER_5436 or MetaCyc_GHSL_1385_MONOMER_5437 or MetaCyc_GHSL_1385_MONOMER_5438 or MetaCyc_GHSL_1385_MONOMER_5439 or MetaCyc_GHSL_1385_MONOMER_5440 or MetaCyc_GHSL_1385_MONOMER_5441 or MetaCyc_GHSL_1385_MONOMER_5442 or MetaCyc_GHSL_1385_MONOMER_5443 or MetaCyc_GHSL_1385_MONOMER_5444 or MetaCyc_GHSL_1385_MONOMER_5445 or MetaCyc_GHSL_1385_MONOMER_5446 or MetaCyc_GHSL_1385_MONOMER_5447 or MetaCyc_GHSL_1385_MONOMER_5448 or MetaCyc_GHSL_1385_MONOMER_5449 or MetaCyc_GHSL_1385_MONOMER_5450 or MetaCyc_GHSL_1385_MONOMER_5451 or MetaCyc_GHSL_1385_MONOMER_5452 or MetaCyc_GHSL_1385_MONOMER_5453 or MetaCyc_GHSL_1385_MONOMER_5454 or MetaCyc_GHSL_1385_MONOMER_5455 or MetaCyc_GHSL_1385_MONOMER_5456 or MetaCyc_GHSL_1385_MONOMER_5457 or MetaCyc_GHSL_1385_MONOMER_5458 or MetaCyc_GHSL_1385_MONOMER_5459 or MetaCyc_GHSL_1385_MONOMER_5460 or MetaCyc_GHSL_1385_MONOMER_5461 or MetaCyc_GHSL_1385_MONOMER_5462 or MetaCyc_GHSL_1385_MONOMER_5463 or MetaCyc_GHSL_1385_MONOMER_5464 or MetaCyc_GHSL_1385_MONOMER_5465 or MetaCyc_GHSL_1385_MONOMER_5466 or MetaCyc_GHSL_1385_MONOMER_5467 or MetaCyc_GHSL_1385_MONOMER_5468 or MetaCyc_GHSL_1385_MONOMER_5469 or MetaCyc_GHSL_1385_MONOMER_5470 or MetaCyc_GHSL_1385_MONOMER_5471 or MetaCyc_GHSL_1385_MONOMER_5472 or MetaCyc_GHSL_1385_MONOMER_5473 or MetaCyc_GHSL_1385_MONOMER_5474 or MetaCyc_GHSL_1385_MONOMER_5475 or MetaCyc_GHSL_1385_MONOMER_5476 or MetaCyc_GHSL_1385_MONOMER_5477 or MetaCyc_GHSL_1385_MONOMER_5478 or MetaCyc_GHSL_1385_MONOMER_5479 or MetaCyc_GHSL_1385_MONOMER_5480 or MetaCyc_GHSL_1385_MONOMER_5481 or MetaCyc_GHSL_1385_MONOMER_5482 or MetaCyc_GHSL_1385_MONOMER_5483 or MetaCyc_GHSL_1385_MONOMER_5484 or MetaCyc_GHSL_1385_MONOMER_5485 or MetaCyc_GHSL_1385_MONOMER_5486 or MetaCyc_GHSL_1385_MONOMER_5487 or MetaCyc_GHSL_1385_MONOMER_5488 or MetaCyc_GHSL_1385_MONOMER_5489 or MetaCyc_GHSL_1385_MONOMER_5490 or MetaCyc_GHSL_1385_MONOMER_5491 or MetaCyc_GHSL_1385_MONOMER_5492 or MetaCyc_GHSL_1385_MONOMER_5493 or MetaCyc_GHSL_1385_MONOMER_5494 or MetaCyc_GHSL_1385_MONOMER_5495 or MetaCyc_GHSL_1385_MONOMER_5496 or MetaCyc_GHSL_1385_MONOMER_5497 or MetaCyc_GHSL_1385_MONOMER_5498 or MetaCyc_GHSL_1385_MONOMER_5499 or MetaCyc_GHSL_1385_MONOMER_5500 or MetaCyc_GHSL_1385_MONOMER_5501 or MetaCyc_GHSL_1385_MONOMER_5502 or MetaCyc_GHSL_1385_MONOMER_5503 or MetaCyc_GHSL_1385_MONOMER_5504 or MetaCyc_GHSL_1385_MONOMER_5505 or MetaCyc_GHSL_1385_MONOMER_5506 or MetaCyc_GHSL_1385_MONOMER_5507 or MetaCyc_GHSL_1385_MONOMER_5508 or MetaCyc_GHSL_1385_MONOMER_5509 or MetaCyc_GHSL_1385_MONOMER_5510 or MetaCyc_GHSL_1385_MONOMER_5511 or MetaCyc_GHSL_1385_MONOMER_5512 or MetaCyc_GHSL_1385_MONOMER_5513 or MetaCyc_GHSL_1385_MONOMER_5514 or MetaCyc_GHSL_1385_MONOMER_5515 or MetaCyc_GHSL_1385_MONOMER_5516 or MetaCyc_GHSL_1385_MONOMER_5517 or MetaCyc_GHSL_1385_MONOMER_5518 or MetaCyc_GHSL_1385_MONOMER_5519 or MetaCyc_GHSL_1385_MONOMER_5520 or MetaCyc_GHSL_1385_MONOMER_5521 or MetaCyc_GHSL_1385_MONOMER_5522 or MetaCyc_GHSL_1385_MONOMER_5523 or MetaCyc_GHSL_1385_MONOMER_5524 or MetaCyc_GHSL_1385_MONOMER_5525 or MetaCyc_GHSL_1385_MONOMER_5526 or MetaCyc_GHSL_1385_MONOMER_5527 or MetaCyc_GHSL_1385_MONOMER_5528 or MetaCyc_GHSL_1385_MONOMER_5529 or MetaCyc_GHSL_1385_MONOMER_5530 or MetaCyc_GHSL_1385_MONOMER_5531 or MetaCyc_GHSL_1385_MONOMER_5532 or MetaCyc_GHSL_1385_MONOMER_5533 or MetaCyc_GHSL_1385_MONOMER_5534 or MetaCyc_GHSL_1385_MONOMER_5535 or MetaCyc_GHSL_1385_MONOMER_5536 or MetaCyc_GHSL_1385_MONOMER_5537 or MetaCyc_GHSL_1385_MONOMER_5538 or MetaCyc_GHSL_1385_MONOMER_5539 or MetaCyc_GHSL_1385_MONOMER_5540 or MetaCyc_GHSL_1385_MONOMER_5541 or MetaCyc_GHSL_1385_MONOMER_5542 or MetaCyc_GHSL_1385_MONOMER_5543 or MetaCyc_GHSL_1385_MONOMER_5544 or MetaCyc_GHSL_1385_MONOMER_5545 or MetaCyc_GHSL_1385_MONOMER_5546 or MetaCyc_GHSL_1385_MONOMER_5547 or MetaCyc_GHSL_1385_MONOMER_5548 or MetaCyc_GHSL_1385_MONOMER_5549 or MetaCyc_GHSL_1385_MONOMER_5550 or MetaCyc_GHSL_1385_MONOMER_5551 or MetaCyc_GHSL_1385_MONOMER_5552 or MetaCyc_GHSL_1385_MONOMER_5553 or MetaCyc_GHSL_1385_MONOMER_5554 or MetaCyc_GHSL_1385_MONOMER_5555 or MetaCyc_GHSL_1385_MONOMER_5556 or MetaCyc_GHSL_1385_MONOMER_5557 or MetaCyc_GHSL_1385_MONOMER_5558 or MetaCyc_GHSL_1385_MONOMER_5559 or MetaCyc_GHSL_1385_MONOMER_5560 or MetaCyc_GHSL_1385_MONOMER_5561 or MetaCyc_GHSL_1385_MONOMER_5562 or MetaCyc_GHSL_1385_MONOMER_5563 or MetaCyc_GHSL_1385_MONOMER_5564 or MetaCyc_GHSL_1385_MONOMER_5565 or MetaCyc_GHSL_1385_MONOMER_5566 or MetaCyc_GHSL_1385_MONOMER_5567 or MetaCyc_GHSL_1385_MONOMER_5568 or MetaCyc_GHSL_1385_MONOMER_5569 or MetaCyc_GHSL_1385_MONOMER_5570 or MetaCyc_GHSL_1385_MONOMER_5571 or MetaCyc_GHSL_1385_MONOMER_5572 or MetaCyc_GHSL_1385_MONOMER_5573 or MetaCyc_GHSL_1385_MONOMER_5574 or MetaCyc_GHSL_1385_MONOMER_5575 or MetaCyc_GHSL_1385_MONOMER_5576 or MetaCyc_GHSL_1385_MONOMER_5577 or MetaCyc_GHSL_1385_MONOMER_5578 or MetaCyc_GHSL_1385_MONOMER_5579 or MetaCyc_GHSL_1385_MONOMER_5580 or MetaCyc_GHSL_1385_MONOMER_5581 or MetaCyc_GHSL_1385_MONOMER_5582 or MetaCyc_GHSL_1385_MONOMER_5583 or MetaCyc_GHSL_1385_MONOMER_5584 or MetaCyc_GHSL_1385_MONOMER_5585 or MetaCyc_GHSL_1385_MONOMER_5586 or MetaCyc_GHSL_1385_MONOMER_5587 or MetaCyc_GHSL_1385_MONOMER_5588 or MetaCyc_GHSL_1385_MONOMER_5589 or MetaCyc_GHSL_1385_MONOMER_5590 or MetaCyc_GHSL_1385_MONOMER_5591 or MetaCyc_GHSL_1385_MONOMER_5592 or MetaCyc_GHSL_1385_MONOMER_5593 or MetaCyc_GHSL_1385_MONOMER_5594 or MetaCyc_GHSL_1385_MONOMER_5595 or MetaCyc_GHSL_1385_MONOMER_5596 or MetaCyc_GHSL_1385_MONOMER_5597 or MetaCyc_GHSL_1385_MONOMER_5598 or MetaCyc_GHSL_1385_MONOMER_5599 or MetaCyc_GHSL_1385_MONOMER_5600 or MetaCyc_GHSL_1385_MONOMER_5601 or MetaCyc_GHSL_1385_MONOMER_5602 or MetaCyc_GHSL_1385_MONOMER_5603 or MetaCyc_GHSL_1385_MONOMER_5604 or MetaCyc_GHSL_1385_MONOMER_5605 or MetaCyc_GHSL_1385_MONOMER_5606 or MetaCyc_GHSL_1385_MONOMER_5607 or MetaCyc_GHSL_1385_MONOMER_5608 or MetaCyc_GHSL_1385_MONOMER_5609 or MetaCyc_GHSL_1385_MONOMER_5610 or MetaCyc_GHSL_1385_MONOMER_5611 or MetaCyc_GHSL_1385_MONOMER_5612 or MetaCyc_GHSL_1385_MONOMER_5613 or MetaCyc_GHSL_1385_MONOMER_5614 or MetaCyc_GHSL_1385_MONOMER_5615 or MetaCyc_GHSL_1385_MONOMER_5616 or MetaCyc_GHSL_1385_MONOMER_5617 or MetaCyc_GHSL_1385_MONOMER_5618 or MetaCyc_GHSL_1385_MONOMER_5619 or MetaCyc_GHSL_1385_MONOMER_5620 or MetaCyc_GHSL_1385_MONOMER_5621 or MetaCyc_GHSL_1385_MONOMER_5622 or MetaCyc_GHSL_1385_MONOMER_5623 or MetaCyc_GHSL_1385_MONOMER_5624 or MetaCyc_GHSL_1385_MONOMER_5625 or MetaCyc_GHSL_1385_MONOMER_5626 or MetaCyc_GHSL_1385_MONOMER_5627 or MetaCyc_GHSL_1385_MONOMER_5628 or MetaCyc_GHSL_1385_MONOMER_5629 or MetaCyc_GHSL_1385_MONOMER_5630 or MetaCyc_GHSL_1385_MONOMER_5631 or MetaCyc_GHSL_1385_MONOMER_5632 or MetaCyc_GHSL_1385_MONOMER_5633 or MetaCyc_GHSL_1385_MONOMER_5634 or MetaCyc_GHSL_1385_MONOMER_5635 or MetaCyc_GHSL_1385_MONOMER_5636 or MetaCyc_GHSL_1385_MONOMER_5637 or MetaCyc_GHSL_1385_MONOMER_5638 or MetaCyc_GHSL_1385_MONOMER_5639 or MetaCyc_GHSL_1385_MONOMER_5640 or MetaCyc_GHSL_1385_MONOMER_5641 or MetaCyc_GHSL_1385_MONOMER_5642 or MetaCyc_GHSL_1385_MONOMER_5643 or MetaCyc_GHSL_1385_MONOMER_5644 or MetaCyc_GHSL_1385_MONOMER_5645 or MetaCyc_GHSL_1385_MONOMER_5646 or MetaCyc_GHSL_1385_MONOMER_5647 or MetaCyc_GHSL_1385_MONOMER_5648 or MetaCyc_GHSL_1385_MONOMER_5649 or MetaCyc_GHSL_1385_MONOMER_5650 or MetaCyc_GHSL_1385_MONOMER_5651 or MetaCyc_GHSL_1385_MONOMER_5652 or MetaCyc_GHSL_1385_MONOMER_5653 or MetaCyc_GHSL_1385_MONOMER_5654 or MetaCyc_GHSL_1385_MONOMER_5655 or MetaCyc_GHSL_1385_MONOMER_5656 or MetaCyc_GHSL_1385_MONOMER_5657 or MetaCyc_GHSL_1385_MONOMER_5658 or MetaCyc_GHSL_1385_MONOMER_5659 or MetaCyc_GHSL_1385_MONOMER_5660 or MetaCyc_GHSL_1385_MONOMER_5661 or MetaCyc_GHSL_1385_MONOMER_5662 or MetaCyc_GHSL_1385_MONOMER_5663 or MetaCyc_GHSL_1385_MONOMER_5664 or MetaCyc_GHSL_1385_MONOMER_5665 or MetaCyc_GHSL_1385_MONOMER_5666 or MetaCyc_GHSL_1385_MONOMER_5667 or MetaCyc_GHSL_1385_MONOMER_5668 or MetaCyc_GHSL_1385_MONOMER_5669 or MetaCyc_GHSL_1385_MONOMER_5670 or MetaCyc_GHSL_1385_MONOMER_5671 or MetaCyc_GHSL_1385_MONOMER_5672 or MetaCyc_GHSL_1385_MONOMER_5673 or MetaCyc_GHSL_1385_MONOMER_5674 or MetaCyc_GHSL_1385_MONOMER_5675 or MetaCyc_GHSL_1385_MONOMER_5676 or MetaCyc_GHSL_1385_MONOMER_5677 or MetaCyc_GHSL_1385_MONOMER_5678 or MetaCyc_GHSL_1385_MONOMER_5679 or MetaCyc_GHSL_1385_MONOMER_5680 or MetaCyc_GHSL_1385_MONOMER_5681 or MetaCyc_GHSL_1385_MONOMER_5682 or MetaCyc_GHSL_1385_MONOMER_5683 or MetaCyc_GHSL_1385_MONOMER_5684 or MetaCyc_GHSL_1385_MONOMER_5685 or MetaCyc_GHSL_1385_MONOMER_5686 or MetaCyc_GHSL_1385_MONOMER_5687 or MetaCyc_GHSL_1385_MONOMER_5688 or MetaCyc_GHSL_1385_MONOMER_5689 or MetaCyc_GHSL_1385_MONOMER_5690 or MetaCyc_GHSL_1385_MONOMER_5691 or MetaCyc_GHSL_1385_MONOMER_5692 or MetaCyc_GHSL_1385_MONOMER_5693 or MetaCyc_GHSL_1385_MONOMER_5694 or MetaCyc_GHSL_1385_MONOMER_5695 or MetaCyc_GHSL_1385_MONOMER_5696 or MetaCyc_GHSL_1385_MONOMER_5697 or MetaCyc_GHSL_1385_MONOMER_5698 or MetaCyc_GHSL_1385_MONOMER_5699 or MetaCyc_GHSL_1385_MONOMER_5700 or MetaCyc_GHSL_1385_MONOMER_5701 or MetaCyc_GHSL_1385_MONOMER_5702 or MetaCyc_GHSL_1385_MONOMER_5703 or MetaCyc_GHSL_1385_MONOMER_5704 or MetaCyc_GHSL_1385_MONOMER_5705 or MetaCyc_GHSL_1385_MONOMER_5706 or MetaCyc_GHSL_1385_MONOMER_5707 or MetaCyc_GHSL_1385_MONOMER_5708 or MetaCyc_GHSL_1385_MONOMER_5709 or MetaCyc_GHSL_1385_MONOMER_5710 or MetaCyc_GHSL_1385_MONOMER_5711 or MetaCyc_GHSL_1385_MONOMER_5712 or MetaCyc_GHSL_1385_MONOMER_5713 or MetaCyc_GHSL_1385_MONOMER_5714 or MetaCyc_GHSL_1385_MONOMER_5715 or MetaCyc_GHSL_1385_MONOMER_5716 or MetaCyc_GHSL_1385_MONOMER_5717 or MetaCyc_GHSL_1385_MONOMER_5718 or MetaCyc_GHSL_1385_MONOMER_5719 or MetaCyc_GHSL_1385_MONOMER_5720 or MetaCyc_GHSL_1385_MONOMER_5721 or MetaCyc_GHSL_1385_MONOMER_5722 or MetaCyc_GHSL_1385_MONOMER_5723 or MetaCyc_GHSL_1385_MONOMER_5724 or MetaCyc_GHSL_1385_MONOMER_5725 or MetaCyc_GHSL_1385_MONOMER_5726 or MetaCyc_GHSL_1385_MONOMER_5727 or MetaCyc_GHSL_1385_MONOMER_5728 or MetaCyc_GHSL_1385_MONOMER_5729 or MetaCyc_GHSL_1385_MONOMER_5730 or MetaCyc_GHSL_1385_MONOMER_5731 or MetaCyc_GHSL_1385_MONOMER_5732 or MetaCyc_GHSL_1385_MONOMER_5733 or MetaCyc_GHSL_1385_MONOMER_5734 or MetaCyc_GHSL_1385_MONOMER_5735 or MetaCyc_GHSL_1385_MONOMER_5736 or MetaCyc_GHSL_1385_MONOMER_5737 or MetaCyc_GHSL_1385_MONOMER_5738 or MetaCyc_GHSL_1385_MONOMER_5739 or MetaCyc_GHSL_1385_MONOMER_5740 or MetaCyc_GHSL_1385_MONOMER_5741 or MetaCyc_GHSL_1385_MONOMER_5742 or MetaCyc_GHSL_1385_MONOMER_5743 or MetaCyc_GHSL_1385_MONOMER_5744 or MetaCyc_GHSL_1385_MONOMER_5745 or MetaCyc_GHSL_1385_MONOMER_5746 or MetaCyc_GHSL_1385_MONOMER_5747 or MetaCyc_GHSL_1385_MONOMER_5748 or MetaCyc_GHSL_1385_MONOMER_5749 or MetaCyc_GHSL_1385_MONOMER_5750 or MetaCyc_GHSL_1385_MONOMER_5751 or MetaCyc_GHSL_1385_MONOMER_5752 or MetaCyc_GHSL_1385_MONOMER_5753 or MetaCyc_GHSL_1385_MONOMER_5754 or MetaCyc_GHSL_1385_MONOMER_5755 or MetaCyc_GHSL_1385_MONOMER_5756 or MetaCyc_GHSL_1385_MONOMER_5757 or MetaCyc_GHSL_1385_MONOMER_5758 or MetaCyc_GHSL_1385_MONOMER_5759 or MetaCyc_GHSL_1385_MONOMER_5760 or MetaCyc_GHSL_1385_MONOMER_5761 or MetaCyc_GHSL_1385_MONOMER_5762 or MetaCyc_GHSL_1385_MONOMER_5763 or MetaCyc_GHSL_1385_MONOMER_5764 or MetaCyc_GHSL_1385_MONOMER_5765 or MetaCyc_GHSL_1385_MONOMER_5766 or MetaCyc_GHSL_1385_MONOMER_5767 or MetaCyc_GHSL_1385_MONOMER_5768 or MetaCyc_GHSL_1385_MONOMER_5769 or MetaCyc_GHSL_1385_MONOMER_5770 or MetaCyc_GHSL_1385_MONOMER_5771 or MetaCyc_GHSL_1385_MONOMER_5772 or MetaCyc_GHSL_1385_MONOMER_5773 or MetaCyc_GHSL_1385_MONOMER_5774 or MetaCyc_GHSL_1385_MONOMER_5775 or MetaCyc_GHSL_1385_MONOMER_5776 or MetaCyc_GHSL_1385_MONOMER_5777 or MetaCyc_GHSL_1385_MONOMER_5778 or MetaCyc_GHSL_1385_MONOMER_5779 or MetaCyc_GHSL_1385_MONOMER_5780 or MetaCyc_GHSL_1385_MONOMER_5781 or MetaCyc_GHSL_1385_MONOMER_5782 or MetaCyc_GHSL_1385_MONOMER_5783 or MetaCyc_GHSL_1385_MONOMER_5784 or MetaCyc_GHSL_1385_MONOMER_5785 or MetaCyc_GHSL_1385_MONOMER_5786 or MetaCyc_GHSL_1385_MONOMER_5787 or MetaCyc_GHSL_1385_MONOMER_5788 or MetaCyc_GHSL_1385_MONOMER_5789 or MetaCyc_GHSL_1385_MONOMER_5790 or MetaCyc_GHSL_1385_MONOMER_5791 or MetaCyc_GHSL_1385_MONOMER_5792 or MetaCyc_GHSL_1385_MONOMER_5793 or MetaCyc_GHSL_1385_MONOMER_5794 or MetaCyc_GHSL_1385_MONOMER_5795 or MetaCyc_GHSL_1385_MONOMER_5796 or MetaCyc_GHSL_1385_MONOMER_5797 or MetaCyc_GHSL_1385_MONOMER_5798 or MetaCyc_GHSL_2327_MONOMER or MetaCyc_GHSL_2850_MONOMER.
- diphosphate(3-) + AMP + acetyl-CoA(4-) <-> CoA + acetate + ATP in the intracellular. Acetate:CoA ligase (AMP-forming) (EC 6.2.1.1), encoded by BCAH820_2566 or BCAH820_4763 or BCAH820_4780 or MetaCyc_GHSL_4776_MONOMER or MetaCyc_GHSL_4793_MONOMER.
- CoA + acetate + ATP <-> acetyl-CoA(4-) + ADP + phosphate in the intracellular. Acetate:CoA ligase (ADP-forming) (EC 6.2.1.13), encoded by BCAH820_2566 or BCAH820_4763 or BCAH820_4780 or MetaCyc_GHSL_4776_MONOMER.
- dihydrolipoylprotein + acetyl-CoA(4-) <-> CoA + [Dihydrolipoyllysine-residue acetyltransferase] S-acetyldihydrolipoyllysine in the intracellular. acetyl-CoA:enzyme N6-(dihydrolipoyl)lysine S-acetyltransferase (EC 2.3.1.12), encoded by BCAH820_2777 or BCAH820_3985 or BCAH820_2776 or BCAH820_2779 or BCAH820_2780 or BCAH820_3984 or BCAH820_3986 or BCAH820_3987 or BCAH820_4183.
- H(+) + [Dihydrolipoyllysine-residue acetyltransferase] S-acetyldihydrolipoyllysine + Thiamine diphosphate <-> 2-Hydroxyethyl-ThPP + Enzyme N6-(lipoyl)lysine in the intracellular. R03270 (EC 1.2.4.1), encoded by BCAH820_2779 or BCAH820_2780 or BCAH820_3986 or BCAH820_3987 or BCAH820_2776 or BCAH820_2777 or BCAH820_3984 or BCAH820_3985 or BCAH820_4183.
- H(+) + H(+) + pyruvate + Thiamine diphosphate <-> CO(2) + 2-Hydroxyethyl-ThPP in the intracellular. pyruvate:thiamin diphosphate acetaldehydetransferase (decarboxylating) (EC 1.2.4.1, 2.2.1.6, 4.1.1.1), encoded by BCAH820_2779 or BCAH820_2780 or BCAH820_3986 or BCAH820_3987 or BCAH820_0958 or BCAH820_1488 or BCAH820_1489 or BCAH820_1888 or BCAH820_1889 or BCAH820_2776 or BCAH820_2777 or BCAH820_3984 or BCAH820_3985 or BCAH820_4183 or MetaCyc_GHSL_3999_MONOMER or MetaCyc_GHSL_4000_MONOMER.
- CO(2) + ADP + phosphoenolpyruvate <-> ATP + oxaloacetate in the intracellular. ATP:oxaloacetate carboxy-lyase (transphosphorylating;phosphoenolpyruvate-forming) (EC 4.1.1.49), encoded by BCAH820_4887 or MetaCyc_GHSL_4900_MONOMER.
- H(+) + oxaloacetate + GTP <-> CO(2) + GDP(2-) + phosphoenolpyruvate in the intracellular. GTP:oxaloacetate carboxy-lyase (adding GTP;phosphoenolpyruvate-forming) (EC 4.1.1.32), encoded by BCAH820_4887.
- H(+) + CO(2) + reduced ferredoxin + acetyl-CoA(4-) <-> CoA + oxidized ferredoxin + pyruvate in the intracellular. pyruvate:ferredoxin 2-oxidoreductase (CoA-acetylating) (EC 1.2.7.-, 1.2.7.1), encoded by BCAH820_0490 or BCAH820_2776 or BCAH820_2777 or BCAH820_2779 or BCAH820_2780 or BCAH820_3984 or BCAH820_3985 or BCAH820_3986 or BCAH820_3987 or BCAH820_4183 or MetaCyc_GHSL_3799_MONOMER.
- H(+) + NADH(2-) + pyruvate <-> (S)-lactate + NAD(+) in the intracellular. (S)-Lactate:NAD+ oxidoreductase (EC 1.1.1.27), encoded by BCAH820_1959 or BCAH820_4981 or BCAH820_5106 or MetaCyc_GHSL_5120_MONOMER or MetaCyc_GHSL_1973_MONOMER or MetaCyc_GHSL_4994_MONOMER.
- H(+) + NADH(2-) + acetaldehyde <-> ethanol + NAD(+) in the intracellular. ethanol:NAD+ oxidoreductase (EC 1.1.1.1, 1.1.1.6, 1.1.1.71, 1.1.1.78), encoded by BCAH820_2293 or BCAH820_2606 or BCAH820_3133 or BCAH820_3522 or BCAH820_4451 or BCAH820_B0169 or MetaCyc_GHSL_2263_MONOMER or MetaCyc_GHSL_2306_MONOMER.
- H(+) + NADPH + acetaldehyde <-> ethanol + NADP(+) in the intracellular. Ethanol:NADP+ oxidoreductase (EC 1.1.1.1, 1.1.1.184, 1.1.1.191, 1.1.1.2, 1.1.1.21, 1.1.1.215, 1.1.1.263, 1.1.1.265, 1.1.1.283, 1.1.1.71, 1.1.1.72, 1.1.1.79, 1.1.1.91), encoded by BCAH820_2293 or BCAH820_2606 or BCAH820_3133 or BCAH820_3522 or BCAH820_4451 or BCAH820_B0169.
- 2 H(+) + 2 ferrocytochrome c + acetaldehyde <-> 2 ferricytochrome c + ethanol in the intracellular. ethanol:cytochrome c oxidoreductase (EC 1.1.2.8), encoded by BCAH820_2293 or BCAH820_2606 or BCAH820_3133 or BCAH820_3522 or BCAH820_4451 or BCAH820_B0169.
- 2 H(+) + 2 a reduced cytochrome cL + acetaldehyde <-> ethanol + 2 Cytochrome cL in the intracellular. ethanol:cytochrome c oxidoreductase (EC 1.1.2.7), encoded by BCAH820_2293 or BCAH820_2606 or BCAH820_3133 or BCAH820_3522 or BCAH820_4451 or BCAH820_B0169.
- H(+) + NADH(2-) + Enzyme N6-(lipoyl)lysine <-> dihydrolipoylprotein + NAD(+) in the intracellular. enzyme N6-(dihydrolipoyl)lysine:NAD+ oxidoreductase (EC 1.8.1.4), encoded by BCAH820_2776 or BCAH820_3984 or BCAH820_4183 or BCAH820_1339 or BCAH820_1340 or BCAH820_3785 or BCAH820_3786 or BCAH820_4180 or BCAH820_4181 or BCAH820_4182 or BCAH820_2777 or BCAH820_2779 or BCAH820_2780 or BCAH820_3985 or BCAH820_3986 or BCAH820_3987.
- pyruvate + ATP <-> H(+) + ADP + phosphoenolpyruvate in the intracellular. ATP:pyruvate 2-O-phosphotransferase (EC 2.7.1.40), encoded by BCAH820_3357 or BCAH820_4713 or BCAH820_1609 or BCAH820_3119 or MetaCyc_GHSL_3370_MONOMER or MetaCyc_GHSL_4726_MONOMER.
- H(+) + CO(2) + phosphoenolpyruvate + IDP <-> ITP(3-) + oxaloacetate in the intracellular. ITP:oxaloacetate carboxy-lyase (adding ITP; phosphoenolpyruvate-forming) (EC 4.1.1.32, 4.1.1.49), encoded by BCAH820_4887.
- H(+) + D-fructofuranose 1,6-bisphosphate(4-) + ADP <-> ATP + beta-D-fructofuranose 6-phosphate(2-) in the intracellular. ATP:D-fructose-6-phosphate 1-phosphotransferase (EC 2.7.1.11), encoded by BCAH820_4714 or BCAH820_5066 or BCAH820_5426 or MetaCyc_GHSL_4727_MONOMER.
- H2O + D-fructofuranose 1,6-bisphosphate(4-) <-> beta-D-fructofuranose 6-phosphate(2-) + phosphate in the intracellular. D-Fructose-1,6-bisphosphate 1-phosphohydrolase (EC 3.1.3.11), encoded by BCAH820_5066 or BCAH820_5426 or BCAH820_4714 or MetaCyc_GHSL_5440_MONOMER or MetaCyc_GHSL_5441_MONOMER or MetaCyc_GHSL_5080_MONOMER.
- beta-D-fructofuranose 6-phosphate(2-) <-> alpha-D-glucose 6-phosphate(2-) in the intracellular. alpha-D-Glucose 6-phosphate ketol-isomerase (EC 5.3.1.9), encoded by BCAH820_5009 or MetaCyc_GHSL_5023_MONOMER.
- 2 H(+) + alpha-D-glucose 6-phosphate(2-) + Protein histidine <-> D-glucopyranose + Protein N(pi)-phospho-L-histidine in the intracellular. Protein-N(pai)-phosphohistidine:sugar N(pai)-phosphotransferase (EC 2.7.1.69), encoded by BCAH820_0414 or BCAH820_5411.
- 2 H(+) + arbutin 6-phosphate + Protein histidine <-> hydroquinone O-beta-D-glucopyranoside + Protein N(pi)-phospho-L-histidine in the intracellular. Protein-N(pai)-phosphohistidine:sugar N(pai)-phosphotransferase (EC 2.7.1.69), encoded by BCAH820_5411.
- 2 H(+) + salicin-6-phosphate + Protein histidine <-> salicin + Protein N(pi)-phospho-L-histidine in the intracellular. Protein-N(pai)-phosphohistidine:sugar N(pai)-phosphotransferase (EC 2.7.1.69), encoded by BCAH820_5411.
- alpha-D-glucose 6-phosphate(2-) <-> alpha-D-glucose 1-phosphate(2-) in the intracellular. alpha-D-Glucose 1-phosphate 1,6-phosphomutase (EC 5.4.2.10, 5.4.2.2, 5.4.2.5, 5.4.2.6, 5.4.2.8), encoded by BCAH820_5030 or MetaCyc_GHSL_5044_MONOMER.
- alpha-D-glucose 6-phosphate(2-) <-> beta-D-glucose 6-phosphate(2-) in the intracellular. alpha-D-Glucose 6-phosphate ketol-isomerase (EC 5.1.3.15, 5.3.1.9), encoded by BCAH820_5009.
- beta-D-fructofuranose 6-phosphate(2-) <-> beta-D-glucose 6-phosphate(2-) in the intracellular. D-glucose-6-phosphate aldose-ketose-isomerase (EC 5.3.1.9), encoded by BCAH820_5009 or MetaCyc_GHSL_5023_MONOMER.
- H(+) + beta-D-glucose 6-phosphate(2-) + ADP <-> beta-D-glucose + ATP in the intracellular. ATP:beta-D-glucose 6-phosphotransferase (EC 2.7.1.1, 2.7.1.2), encoded by BCAH820_4283 or MetaCyc_GHSL_4296_MONOMER.
- beta-D-glucose + an oligophosphate <-> an oligophosphate + beta-D-glucose 6-phosphate(2-) in the intracellular. Polyphosphate:D-glucose 6-phosphotransferase (EC 2.7.1.63), encoded by BCAH820_4283.
- an oligophosphate + alpha-D-glucose <-> an oligophosphate + alpha-D-glucose 6-phosphate(2-) in the intracellular. Polyphosphate:D-glucose 6-phosphotransferase (EC 2.7.1.63), encoded by BCAH820_4283.
- H(+) + alpha-D-glucose 6-phosphate(2-) + ADP <-> ATP + alpha-D-glucose in the intracellular. ATP:alpha-D-glucose 6-phosphotransferase (EC 2.7.1.1, 2.7.1.2), encoded by BCAH820_4283.
- H2O + alpha-D-glucose 6-phosphate(2-) <-> phosphate + alpha-D-glucose in the intracellular. alpha-D-Glucose 6-phosphate phosphohydrolase (EC 3.1.3.9), encoded by BCAH820_4283.
- H(+) + AMP + alpha-D-glucose 6-phosphate(2-) <-> ADP + alpha-D-glucose in the intracellular. ADP:D-glucose 6-phosphotransferase (EC 2.7.1.147), encoded by BCAH820_4283.
- beta-D-glucose <-> alpha-D-glucose in the intracellular. D-glucose 1-epimerase (EC 5.1.3.3), no gene assigned.
- H2O + arbutin 6-phosphate <-> hydroquinone + beta-D-glucose 6-phosphate(2-) in the intracellular. Arbutin 6-phosphate glucohydrolase (EC 3.2.1.86), encoded by BCAH820_3044 or BCAH820_5297 or MetaCyc_GHSL_5312_MONOMER.
- H2O + salicin-6-phosphate <-> salicyl alcohol + beta-D-glucose 6-phosphate(2-) in the intracellular. Salicin 6-phosphate glucohydrolase (EC 3.2.1.86), encoded by BCAH820_3044 or BCAH820_5297 or MetaCyc_GHSL_5312_MONOMER.
- H(+) + AMP + beta-D-glucose 6-phosphate(2-) <-> beta-D-glucose + ADP in the intracellular. ADP:D-glucose 6-phosphotransferase (EC 2.7.1.147), encoded by BCAH820_4283.
- H(+) + AMP + D-fructofuranose 1,6-bisphosphate(4-) <-> ADP + beta-D-fructofuranose 6-phosphate(2-) in the intracellular. ADP:D-fructose-6-phosphate 1-phosphotransferase (EC 2.7.1.146), encoded by BCAH820_4714 or BCAH820_5066 or BCAH820_5426.

Subsystem: Glycolysis / Gluconeogenesis